A KEGG organism pathway
Organism: Helicobacter pylori Shi417 (Prokaryotes > Bacteria > Campylobacterota > Helicobacter)
The steps and any description are KEGG's general ones. This genome's genes are matched to them by orthology.

Genes
- HPSH417_02165: 7-alpha-hydroxysteroid dehydrogenase [K00076; EC 1.1.1.159]

This pathway is Secondary bile acid biosynthesis - Helicobacter pylori Shi417.
KEGG pathway hhr00121
Class: Metabolism > Lipid metabolism

The secondary bile acids are derived from the primary bile acids by the enzymatic action of intestinal bacteria through the process of deconjugation and dehydroxylation. The secondary bile acids in humans include deoxycholic acid and lithocholic acid, formed from the 7alpha-dehydroxylation of cholic acid and chenodeoxycholic acid, respectively.
